One subsystem of AGORA2 Pseudomonas putida B001, a genome-scale metabolic model of Pseudomonas putida B001, version 2.01: 6 reactions and 7 genes.
Reactions are grouped by the subsystem they have in other AGORA2 strains.

1. D-Fructose 1-Phosphate D-Glyceraldehyde-3-Phosphate-Lyase, EC 4.1.2.13
   D-Fructose 1-phosphate <=> Dihydroxyacetone phosphate + D-Glyceraldehyde  (cytoplasm)
   Genes: PPB1_RS11185
   Rhea 30854; KEGG R02568; MetaNetX MNXR99460

2. Mannose-1-Phosphate Guanylyltransferase (GDP), EC 2.7.7.22
   GDP + proton + D-Mannose 1-phosphate => GDP-alpha-D-mannose(2-) + hydrogenphosphate  (cytoplasm)
   Genes: PPB1_RS08290
   Rhea 12908; KEGG R00883; MetaNetX MNXR101376

3. GDP-D-mannose:NAD+ 6-oxidoreductase, EC 1.1.1.132
   GDP-alpha-D-mannose(2-) + Water + 2 Nicotinamide adenine dinucleotide <=> GDP-D-mannuronate + 3 proton + 2 Nicotinamide adenine dinucleotide - reduced  (cytoplasm)
   Genes: PPB1_RS08235
   MetaNetX MNXR6837

4. Phosphomannomutase, EC 5.4.2.8
   D-Mannose 1-phosphate <=> D-Mannose 6-phosphate  (cytoplasm)
   Genes: PPB1_RS03725
   Rhea 11143; KEGG R01818; MetaNetX MNXR101729

5. Mannose-6-Phosphate Isomerase, EC 5.3.1.8
   D-Mannose 6-phosphate <=> D-Fructose 6-phosphate  (cytoplasm)
   Genes: PPB1_RS20450 or PPB1_RS16340 or PPB1_RS08290
   KEGG R01819; MetaNetX MNXR101382

6. D-Fructose-6-phosphate D-erythrose-4-phosphate-lyase, EC 4.1.2.22
   D-Fructose 6-phosphate + hydrogenphosphate => Acetyl phosphate + D-Erythrose 4-phosphate + Water  (cytoplasm)
   Genes: PPB1_RS15460
   MetaNetX MNXR84793

Subsystem: Fructose and mannose metabolism